Inositol phosphate metabolism in Bifidobacterium asteroides PRL2011
Subsystem of AGORA2 Bifidobacterium asteroides PRL2011, a genome-scale metabolic model of Bifidobacterium asteroides PRL2011, version 2.01. It holds 4 reactions and 2 genes.

- 1D-myo-inositol 1-phosphate(2-) ⇌ D-Glucose 6-phosphate in the cytosol. Myo-inositol-1-phosphate isomerase (EC 5.5.1.4), encoded by BAST_RS07815. MetaNetX MNXR69445.
- Water + 1D-myo-inositol 1-phosphate(2-) → myo-inositol + hydrogenphosphate in the cytosol. Myo-Inositol 1-Phosphatase (EC 3.1.3.25), encoded by BAST_RS05670. Rhea 27673; KEGG R01185; MetaNetX MNXR101570.
- Water + 1D-myo-inositol 3-phosphate(2-) → myo-inositol + hydrogenphosphate in the cytosol. Myo-Inositol 3-Phosphatase (EC 3.1.3.25), encoded by BAST_RS05670. Rhea 30742; KEGG R01187; MetaNetX MNXR101574.
- Water + 1D-myo-inositol 4-phosphate(2-) → myo-inositol + hydrogenphosphate in the cytosol. Myo-Inositol 4-Phosphatase (EC 3.1.3.25), encoded by BAST_RS05670. Rhea 30738; KEGG R01186; MetaNetX MNXR101579.

Genes: BAST_RS07815, BAST_RS05670